Methane metabolism in Helicobacter pylori NQ4110
Subsystem of AGORA2 Helicobacter pylori NQ4110, a genome-scale metabolic model of Helicobacter pylori NQ4110, version 2.01. It holds 3 reactions and 2 genes.
Reactions are grouped by the subsystem they have in other AGORA2 strains.

reaction | equation | compartment | EC | gene rule | PMID
FALDGAT: alpha,beta-Dihydroxyethyl-TPP:formaldehyde glycolaldehydetransferase | alpha,beta-Dihydroxyethyl-ThDP + formaldehyde ⇌ glycerone + H+ + Thiamine diphosphate | cytoplasm | - | WP_001876061.1 | -
X5PGAT: D-Xylulose-5-phosphate:formaldehyde glycolaldehydetransferase | formaldehyde + D-xylulose 5-phosphate(2-) ⇌ glycerone + Glyceraldehyde 3-phosphate | cytoplasm | - | WP_001876061.1 | -
MTHMOR: 5,10-Methylenetetrahydromethanopterin: NADP+ Oxidoreductase | 5,10-Methylenetetrahydromethanopterin + NADP+ ⇌ 5,10-Methenyl-5,6,7,8-tetrahydromethanopterin + NADPH | cytoplasm | - | WP_001169316.1 | -

Genes: WP_001876061.1, WP_001169316.1